Glutathione metabolism - Pseudomonas sp. Stari2
KEGG pathway psdt00480
Organism: Pseudomonas sp. Stari2 (Prokaryotes > Bacteria > other Gammaproteobacteria > Pseudomonas)
Genes are placed on KEGG's reference pathway by orthology. The organism may not use every step.
Class: Metabolism > Metabolism of other amino acids

## Glutathione biosynthesis, glutamate => glutathione (module M00118, complete in this genome)
(1) L-Glutamate => gamma-L-Glutamyl-L-cysteine. ATP + L-Glutamate + L-Cysteine <=> ADP + Orthophosphate + gamma-L-Glutamyl-L-cysteine (R00894, EC 6.3.2.2). Catalysed by glutamate---cysteine ligase: gshA (NH234_02200).
(2) gamma-L-Glutamyl-L-cysteine => Glutathione. ATP + gamma-L-Glutamyl-L-cysteine + Glycine <=> ADP + Orthophosphate + Glutathione (R00497, EC 6.3.2.3). Catalysed by glutathione synthase: gshB (NH234_27950).

## Further reactions
- 5-Oxoproline => L-Glutamate. ATP + 5-Oxoproline + 2 H2O <=> ADP + Orthophosphate + L-Glutamate (R00251, EC 3.5.2.9). Catalysed by 5-oxoprolinase (ATP-hydrolysing) subunit A: NH234_08325, NH234_13095; 5-oxoprolinase (ATP-hydrolysing) subunit B: pxpB (NH234_08330); 5-oxoprolinase (ATP-hydrolysing) subunit C: NH234_08335.
- NADPH + Glutathione disulfide => NADP+ + Glutathione. 2 Glutathione + NADP+ <=> Glutathione disulfide + NADPH + H+ (R00115, EC 1.8.1.7). Catalysed by glutathione reductase (NADPH): gorA (NH234_14400).
- Glutathione => Glutathione disulfide. Hydrogen peroxide + 2 Glutathione <=> Glutathione disulfide + 2 H2O (R00274, EC 1.11.1.9). Catalysed by glutathione peroxidase: NH234_05455, NH234_09580, NH234_21135.
- Glutathione => Cys-Gly + L-Glutamate. Glutathione + H2O <=> Cys-Gly + L-Glutamate (R00494, EC 3.4.19.13). Catalysed by gamma-glutamyltranspeptidase / glutathione hydrolase: NH234_15170, ggt (NH234_18945), ggt (NH234_25125).
- Cys-Gly => Glycine + L-Cysteine. Cys-Gly + H2O <=> L-Cysteine + Glycine (R00899, EC 3.4.11.1, 3.4.11.2). Catalysed by leucyl aminopeptidase: NH234_05975; aminopeptidase N: pepN (NH234_12730).
- Glutathione + L-Amino acid => (5-L-Glutamyl)-L-amino acid + Cys-Gly. Glutathione + L-Amino acid <=> Cys-Gly + (5-L-Glutamyl)-L-amino acid (R01262, EC 2.3.2.2). Catalysed by gamma-glutamyltranspeptidase / glutathione hydrolase: NH234_15170, ggt.
- RX + Glutathione => R-S-Glutathione. RX + Glutathione <=> Halide + R-S-Glutathione (R03522, EC 2.5.1.18). Catalysed by glutathione S-transferase: NH234_00840, gstA (NH234_16905), NH234_17360, NH234_17415, NH234_17690, NH234_22130, NH234_23365, NH234_28855.
- R-S-Glutathione => R-S-Cysteinylglycine + L-Glutamate. R-S-Glutathione + H2O <=> R-S-Cysteinylglycine + L-Glutamate (R03916, EC 2.3.2.2). Catalysed by gamma-glutamyltranspeptidase / glutathione hydrolase: NH234_15170, ggt.
- R-S-Cysteinylglycine => S-Substituted L-cysteine + Glycine. R-S-Cysteinylglycine + H2O <=> S-Substituted L-cysteine + Glycine (R04951, EC 3.4.11.1, 3.4.11.2). Catalysed by leucyl aminopeptidase: NH234_05975; aminopeptidase N: pepN.
- Glutathione <=> Cys-Gly + 5-Oxoproline (R11861, EC 4.3.2.7). Catalysed by glutathione-specific gamma-glutamylcyclotransferase: NH234_28660.
- NADP+ => NADPH. Isocitrate + NADP+ <=> 2-Oxoglutarate + CO2 + NADPH + H+ (R00267, EC 1.1.1.42). Catalysed by isocitrate dehydrogenase: icd (NH234_19085), NH234_19090.
- NADP+ => NADPH. 6-Phospho-D-gluconate + NADP+ <=> D-Ribulose 5-phosphate + CO2 + NADPH + H+ (R01528, EC 1.1.1.44). Catalysed by 6-phosphogluconate dehydrogenase: gnd (NH234_16145).
- NADP+ => NADPH. 6-Phospho-D-gluconate + NADP+ <=> 6-Phospho-2-dehydro-D-gluconate + NADPH + H+ (R02034, EC 1.1.1.43). Catalysed by phosphogluconate 2-dehydrogenase: NH234_14510.
- NADP+ => NADPH. beta-D-Glucose 6-phosphate + NADP+ <=> D-Glucono-1,5-lactone 6-phosphate + NADPH + H+ (R02736, EC 1.1.1.363, 1.1.1.49). Catalysed by glucose-6-phosphate 1-dehydrogenase: zwf (NH234_16140), zwf (NH234_23045).
- L-Ornithine => Putrescine. L-Ornithine <=> Putrescine + CO2 (R00670, EC 4.1.1.17). Catalysed by ornithine decarboxylase: NH234_05035.
- Putrescine => Spermidine. S-Adenosylmethioninamine + Putrescine <=> 5'-Methylthioadenosine + Spermidine (R01920, EC 2.5.1.16). Catalysed by spermidine synthase: speE (NH234_09980).
- Cadaverine => Aminopropylcadaverine. S-Adenosylmethioninamine + Cadaverine <=> 5'-Methylthioadenosine + Aminopropylcadaverine (R08359, EC 2.5.1.16). Catalysed by spermidine synthase: speE.

## Compounds on the reference map, across all species
NADPH; NADP+; Acetyl-CoA; L-Glutamate; Glycine; Glutathione; Ascorbate; L-Ornithine; L-Cysteine; Glutathione disulfide; Putrescine; L-Amino acid; Spermidine; gamma-L-Glutamyl-L-cysteine; Spermine; RX; Cys-Gly; Cadaverine; 5-Oxoproline; Trypanothione; R-S-Glutathione; Trypanothione disulfide; Bis-gamma-glutamylcystine; (5-L-Glutamyl)-L-amino acid; Dehydroascorbate; S-Substituted L-cysteine; S-Substituted N-acetyl-L-cysteine; R-S-Cysteinylglycine; Glutathionylspermidine; Glutathionylspermine; Bis(glutathionyl)spermine; Bis(glutathionyl)spermine disulfide; Aminopropylcadaverine; Glutathionylaminopropylcadaverine; Homotrypanothione; Homotrypanothione disulfide; Tryparedoxin; Tryparedoxin disulfide

## Modules complete in this genome
- Glutathione biosynthesis, glutamate => glutathione (M00118)

## Related pathways
- Arginine biosynthesis; Alanine, aspartate and glutamate metabolism; Cysteine and methionine metabolism; Taurine and hypotaurine metabolism; Cyanoamino acid metabolism
